Cardiolipin Biosynthesis CL(16:1(11Z)/18:1(9Z)/18:1(11Z)/18:1(9Z)) (SMP0011909, PW012767)

Organism: Saccharomyces cerevisiae
Category: Metabolic

Reactions and transport
1. Hydrogen Ion + Glycerone phosphate + NADPH => NADP + Glycerol 3-phosphate
2. (2E)-Hexadecenoyl-CoA + Glycerol 3-phosphate => Coenzyme A + 1-palmitoylglycerol 3-phosphate; catalyst: Glycerol-3-phosphate O-acyltransferase (GPT2, SCT1)
3. Palmityl-CoA + 1-palmitoylglycerol 3-phosphate => Coenzyme A + PA(16:1(11Z)/18:1(9Z)); catalyst: oleoyl-CoA: lysophosphatidate acyltransferase (LOA1, ALE1, TGL4, SLC1, TGL5)
4. Transport: PA(16:1(11Z)/18:1(9Z)) [Mitochondrial Outer Membrane] => PA(16:1(11Z)/18:1(9Z)) [Inner Membrane]; transporter: Ups1/Mdm35p heterodimer (UPS1, MDM35)
5. Transport: PA(16:1(11Z)/18:1(9Z)) [Endoplasmic Reticulum] => PA(16:1(11Z)/18:1(9Z)) [Mitochondrial Outer Membrane]; transporter: ERMES COMPLEX (MMM1, MDM12, MDM10, MDM34)
6. PA(16:1(11Z)/18:1(9Z)) + Cytidine triphosphate + Hydrogen Ion => CDP-DG(16:1(11Z)/18:1(9Z)) + Pyrophosphate; catalyst: Phosphatidate cytidylyltransferase (CDS1, TAM41); EC 2.7.7.41
7. CDP-DG(16:1(11Z)/18:1(9Z)) + Glycerol 3-phosphate => Cytidine monophosphate + PGP(16:1(11Z)/18:1(9Z)) + Hydrogen Ion; catalyst: CDP-diacylglycerol--glycerol-3-phosphate 3-phosphatidyltransferase (PGS1); EC 2.7.8.5
8. Water + PGP(16:1(11Z)/18:1(9Z)) => PG(16:1(11Z)/18:1(9Z)) + Phosphate; catalyst: Phosphatidylglycerophosphatase GEP4, mitochondrial (GEP4); EC 3.1.3.27
9. PG(16:1(11Z)/18:1(9Z)) + CDP-DG(18:1(11Z)/18:1(9Z)) => Cytidine monophosphate + CL(16:1(11Z)/18:1(9Z)/18:1(11Z)/18:1(9Z)) + Hydrogen Ion; catalyst: Cardiolipin synthase (CMP-forming) (CRD1); EC 2.7.8.41
10. CL(16:1(11Z)/18:1(9Z)/18:1(11Z)/18:1(9Z)) => CL(16:1(11Z)/18:1(9Z)/18:1(11Z)/18:1(9Z)) (the change is not specified)
11. CL(16:1(11Z)/18:1(9Z)/18:1(11Z)/18:1(9Z)) => 1-MLCL(0:0/16:0/16:0/16:0); catalyst: lipase Cldp1 (CENPK1137D_3078)
12. 1-MLCL(0:0/16:0/16:0/16:0) => 2-MLCL(16:0/16:0/16:0/0:0)
13. 2-MLCL(16:0/16:0/16:0/0:0) => 2-MLCL(16:0/16:0/16:0/0:0) (the change is not specified)
14. 2-MLCL(16:0/16:0/16:0/0:0) => CL(16:1(11Z)/18:1(9Z)/18:1(11Z)/18:1(9Z)); catalyst: transacylase Taz1p (CENPK1137D_1833)

Proteins
Glycerol-3-phosphate O-acyltransferase 2 (GPT2, P36148); Glycerol-3-phosphate O-acyltransferase 1 (SCT1, P32784); acyl-CoA:lyso-phospholipid acyltransferase (ALE1, Q08548); Probable 1-acyl-sn-glycerol-3-phosphate acyltransferase (SLC1, P33333); Lipase 4 (TGL4, P36165); Lysophosphatidic acid:oleoyl-CoA acyltransferase 1 (LOA1, Q06508); Lipase 5 (TGL5, Q12043); CDP-diacylglycerol--glycerol-3-phosphate 3-phosphatidyltransferase (PGS1, P25578); Phosphatidate cytidylyltransferase, mitochondrial (TAM41, P53230); Phosphatidylglycerophosphatase GEP4, mitochondrial (GEP4, P38812); Protein UPS1, mitochondrial (UPS1, Q05776); Mitochondrial distribution and morphology protein 34 (MDM34, P53083); Phosphatidate cytidylyltransferase (CDS1, P38221); Mitochondrial distribution and morphology protein 35 (MDM35, O60200); Maintenance of mitochondrial morphology protein 1 (MMM1, P41800); Mitochondrial distribution and morphology protein 10 (MDM10, P18409); Mitochondrial distribution and morphology protein 12 (MDM12, Q92328); Cardiolipin synthase (CMP-forming) (CRD1, Q07560); lipase Cldp1 (CENPK1137D_3078, N1P9W4); transacylase Taz1p (CENPK1137D_1833, N1NWI7)

Metabolites
(2E)-Hexadecenoyl-CoA; 1-MLCL(0:0/16:0/16:0/16:0); 1-palmitoylglycerol 3-phosphate; 2-MLCL(16:0/16:0/16:0/0:0); CDP-DG(16:1(11Z)/18:1(9Z)); CDP-DG(18:1(11Z)/18:1(9Z)); CL(16:1(11Z)/18:1(9Z)/18:1(11Z)/18:1(9Z)); Coenzyme A; Cytidine monophosphate; Cytidine triphosphate; Glycerol 3-phosphate; Glycerone phosphate; Hydrogen Ion; NADP; NADPH; PA(16:1(11Z)/18:1(9Z)); PG(16:1(11Z)/18:1(9Z)); PGP(16:1(11Z)/18:1(9Z)); Palmityl-CoA; Phosphate; Pyrophosphate; Water

Summary
The biosynthesis of cardiolipin (CL) begins in the endoplasmic reticulum. Glycerone phosphate interacts with an NADPH resulting in the release of NADP and glycerol 3-phosphate. Glycerol 3-phosphate reacts with glycerol-3-phosphate O-acyltransferase resulting in the release of 1-acyl-sn-glycerol 3-phosphate (lysophosphatidic acid or LysoPA). The resulting compound reacts with an acyl-CoA via lysophosphatidate acyltransferase, resulting in the release of a phosphatidic acid (PA or 1,2-diacyl-sn-glycerol 3-phosphate). Phosphatidic acid is transported to the mitochondrial outer membrane. Once in, it gets transported into the mitochondrial inner membrane. The phosphatidic acid reacts with cytidine triphosphate through a phosphatidate cytidyltransferase resulting in the release of a CDP-diacylglycerol (CDP-DG). The resulting compound reacts with a glycerol 3-phosphate through a CDP-diacylglycerol-glycerol-3-phosphate 3-phosphatidyltransferase resulting in the release of cytidine monophosphate and phosphatidylglycerophosphate (PGP). PGP reacts with phosphatidylglycerophosphatase GEP4 resulting in the release of phosphatidylglycerol (PG). PG reacts with a CDP-DG through a cardiolipin synthase resulting in the release of CL and cytidine monophosphate. Cardiolipin remodelling begins with the removal of an acyl chain to form 1-monolysocardiolipin (1-MLCL) via the lipase Cld1p. This is followed by the enzyme Taz1p transferring an acyl chain from a phospholipid (e.g. phosphatidylcholine) to reform cardiolipin.

References
PMID 24184646